AGORA2 Escherichia coli MP021017 5: Thiamine metabolism
Organism: Escherichia coli MP021017 5
15 reactions and 22 genes.

- 5-amino-1-(5-phospho-D-ribosyl)imidazole + Water -> 4-Amino-5-hydroxymethyl-2-methylpyrimidine + glycolaldehyde + 0.5 O2 + hydrogenphosphate in the cytosol. 4-amino-5-hydroxymethyl-2-methylpyrimidine synthetase, encoded by ECMP0210175_RS22410. MetaNetX MNXR80464.
- 4-Amino-5-hydroxymethyl-2-methylpyrimidine + ATP -> 4-Amino-2-methyl-5-phosphomethylpyrimidine + ADP + proton in the cytosol. hydroxymethylpyrimidine kinase (ATP) (EC 2.7.1.49), encoded by ECMP0210175_RS12035. MetaNetX MNXR2985.
- 4-Amino-2-methyl-5-phosphomethylpyrimidine + ATP -> 2-Methyl-4-amino-5-hydroxymethylpyrimidine diphosphate + ADP in the cytosol. phosphomethylpyrimidine kinase (EC 2.7.4.7), encoded by 1116061.3.2395_18.peg. MetaNetX MNXR69768.
- 2-Methyl-4-amino-5-hydroxymethylpyrimidine diphosphate + 4-Methyl-5-(2-phosphoethyl)-thiazole + proton -> Diphosphate + Thiamin monophosphate in the cytosol. thiamine-phosphate diphosphorylase (EC 2.5.1.3), encoded by ECMP0210175_RS22405. MetaNetX MNXR55960.
- Water + Thiamin monophosphate -> hydrogenphosphate + Thiamin in the cytosol. Thiamin Phosphatase (EC 3.1.3.1, 3.1.3.100, 3.1.3.2), encoded by WP_001301338.1. KEGG R02135; MetaNetX MNXR104823.
- ATP + Thiamin -> ADP + proton + Thiamin monophosphate in the cytosol. thiamine kinase (EC 2.7.1.89), encoded by ECMP0210175_RS06290 or WP_001409060.1.
- ATP + Thiamin monophosphate -> ADP + Thiamine diphosphate in the cytosol. thiamine-phosphate kinase (EC 2.7.4.16), encoded by WP_000742107.1 or ECMP0210175_RS01750.
- 2-Methyl-4-amino-5-hydroxymethylpyrimidine diphosphate + 4-Methyl-5-[2-(phosphonooxy)ethyl]-1,3-thiazole-2-carboxylate + 2 proton <-> Carbon dioxide + Diphosphate + Thiamin monophosphate in the cytosol. Thiamine-phosphate diphosphorylase, encoded by 1116061.3.4483_5.peg.
- Water + Thiamin -> 4-Amino-5-hydroxymethyl-2-methylpyrimidine + 4-Methyl-5-(2-hydroxyethyl)-thiazole + proton in the cytosol. thiaminase (EC 3.5.99.2), encoded by WP_001411770.1 or WP_001237072.1 or ECMP0210175_RS03020. MetaNetX MNXR5106.
- 4-Methyl-5-(2-hydroxyethyl)-thiazole + ATP -> 4-Methyl-5-(2-phosphoethyl)-thiazole + ADP + proton in the cytosol. hydroxyethylthiazole kinase (EC 2.7.1.50), encoded by ECMP0210175_RS12040 or WP_001195566.1. MetaNetX MNXR2946.
- 5-amino-1-(5-phospho-D-ribosyl)imidazole + Water + Nicotinamide adenine dinucleotide -> 4-Amino-2-methyl-5-phosphomethylpyrimidine + 2 Formate + 3 proton + Nicotinamide adenine dinucleotide - reduced in the cytosol. 4-amino-2-methyl-5-phosphomethylpyrimidine synthetase, no gene assigned. MetaNetX MNXR68362.
- 5-amino-1-(5-phospho-D-ribosyl)imidazole + S-Adenosyl-L-methionine -> 4-Amino-2-methyl-5-phosphomethylpyrimidine + carbon monoxide + 5-Deoxyadenosine + Formate + 2 proton + L-methionine in the cytosol. 4-amino-2-methyl-5-phosphomethylpyrimidine synthetase, encoded by 1116061.3.4484_16.peg.
- Adenylyl-[ThiS protein] + S-sulfanylcysteine-[IscS protein] + Nicotinamide adenine dinucleotide phosphate - reduced <-> AMP + HS-[IscS protein] + Nicotinamide adenine dinucleotide phosphate + Thiocarboxy-[ThiS protein] in the cytosol. tRNA uracil 4-sulfurtransferase, encoded by 1116061.3.360_21.peg.
- 1-deoxy-D-xylulose 5-phosphate + Iminoglycine + Thiocarboxy-[ThiS protein] <-> 2-[(2R,5Z)-2-Carboxy-4-methylthiazol-5(2H)-ylidene]ethyl phosphate + 2 Water + proton + [ThiS protein] in the cytosol. Thiazole synthase, encoded by 1116061.3.4480.peg.
- ATP + L-cysteine + 1-deoxy-D-xylulose 5-phosphate + L-tyrosine -> 4-Hydroxy-benzyl alcohol + 4-Methyl-5-(2-phosphoethyl)-thiazole + L-alanine + AMP + Carbon dioxide + Water + proton + Diphosphate in the cytosol. thiazole phosphate synthesis, encoded by ECMP0210175_RS22390 and unknown gene and ECMP0210175_RS22400 and unknown gene and WP_000144556.1 and ECMP0210175_RS22395. MetaNetX MNXR69971.